Pathway: Mismatch repair - Staphylococcus aureus subsp. aureus JKD6008 (MRSA/VISA)
KEGG pathway suk03430
Organism: Staphylococcus aureus subsp. aureus JKD6008 (MRSA/VISA) (Prokaryotes > Bacteria > Bacilli > Staphylococcus)
Genes are placed on KEGG's reference pathway by orthology. The organism may not use every step.
Class: Genetic Information Processing > Replication and repair

Genes:
- mutS (SAA6008_01250): DNA mismatch repair protein MutS [K03555]
- SAA6008_01098: recombination and DNA strand exchange inhibitor protein [K07456]
- mutL (SAA6008_01251): DNA mismatch repair protein MutL [K03572]
- uvrD (SAA6008_00413): UvrD/REP helicase [K03657; EC 5.6.2.4]
- pcrA (SAA6008_01926): ATP-dependent DNA helicase, PcrA [K03657; EC 5.6.2.4]
- xseA (SAA6008_01493): putative exodeoxyribonuclease VII large subunit [K03601; EC 3.1.11.6]
- xseB (SAA6008_01492): putative exodeoxyribonuclease VII small subunit [K03602; EC 3.1.11.6]
- recJ (SAA6008_01605): putative single-stranded-DNA-specific exonuclease [K07462; EC 3.1.-.-]
- ssb (SAA6008_00343): single-strand DNA-binding protein of phage phi Sa 2mw [K03111]
- SAA6008_01880: single-stranded DNA-binding protein, phage associated [K03111]
- ssb2 (SAA6008_02038): putative single-strand DNA-binding protein [K03111]
- SAA6008_02135: single-stranded DNA-binding protein [K03111]
- dnaE (SAA6008_01671): DNA-directed DNA polymerase III alpha subunit [K02337; EC 2.7.7.7]
- polC (SAA6008_01219): DNA polymerase III, alpha subunit, Gram-positive type [K03763; EC 2.7.7.7]
- dnaN (SAA6008_00002): DNA-directed DNA polymerase beta subunit [K02338; EC 2.7.7.7]
- dnaX (SAA6008_00482): DNA-directed DNA polymerase III gamma and tau subunits [K02343; EC 2.7.7.7]
- holA (SAA6008_01556): DNA polymerase III delta subunit [K02340; EC 2.7.7.7]
- holB (SAA6008_00488): DNA polymerase III, delta prime subunit [K02341; EC 2.7.7.7]
- SAA6008_01914: Exonuclease, RNase T and DNA polymerase III [K02342; EC 2.7.7.7]
- lig (SAA6008_01925): DNA ligase (polydeoxyribonucleotide syntase) [K01972; EC 6.5.1.2]
